Model Exported from COBRA Toolbox (emilpaulitz/PCM): MetaCyc:glyoxylate cycle
Organism: an organism or community that the file does not name
5 reactions and 2 genes.

1. (S)-malate:NAD+ oxidoreductase (R00342), EC 1.1.1.37
   Malate + NAD+ + 0.00206286 prot_G00778 -> NADH + Oxaloacetate + H+, proton  (chloroplast)
   Genes: ATBur_0_3G43060
   Rhea 21432, 21433; KEGG R00342; MetaNetX MNXR101439

2. (S)-malate:NAD+ oxidoreductase (reversible) (R00342_REV), EC 1.1.1.37
   NADH + Oxaloacetate + H+, proton + 0.0021426 prot_G00778 -> Malate + NAD+  (chloroplast)
   Genes: ATBur_0_3G43060
   Rhea 21432, 21433; KEGG R00342; MetaNetX MNXR101439

3. acetyl-CoA:oxaloacetate C-acetyltransferase (thioester-hydrolysing) (R00351), EC 2.3.3.1, 2.3.3.3, 2.3.3.5, 2.3.3.16
   H2O, water + [FA0705] CoA 2:0 [Acetyl coenzyme A] + Oxaloacetate + 0.44804 prot_standard -> H+, proton + Citrate + CoA  (chloroplast)
   Rhea 16845, 16846; KEGG R00351; MetaNetX MNXR190844

4. citrate hydro-lyase (cis-aconitate-forming) (R01325), EC 4.2.1.3
   Citrate + 4.73108 prot_G00610 -> H2O, water + cis-Aconitate  (chloroplast)
   Genes: ATBur_0_2G13570
   Rhea 10228, 10229; KEGG R01325; MetaNetX MNXR154367

5. citrate hydro-lyase (cis-aconitate-forming) (reversible) (R01325_REV), EC 4.2.1.3
   H2O, water + cis-Aconitate + 4.82206 prot_G00610 -> Citrate  (chloroplast)
   Genes: ATBur_0_2G13570
   Rhea 10228, 10229; KEGG R01325; MetaNetX MNXR154367

Genes: ATBur_0_3G43060, ATBur_0_2G13570